Pathway: Biosynthesis of secondary metabolites - Campylobacter showae (part 1 of 2)
KEGG pathway csho01110
Organism: Campylobacter showae (Prokaryotes > Bacteria > Campylobacterota > Campylobacter)
The steps and any description are KEGG's general ones. This genome's genes are matched to them by orthology.
Class: Pathway map

[Valine/isoleucine biosynthesis, pyruvate => valine / 2-oxobutanoate => isoleucine (module M00019, complete in this genome)]
(1) Pyruvate <=> (S)-2-Acetolactate. (S)-2-Acetolactate + CO2 <=> 2 Pyruvate (R00226, EC 2.2.1.6). Catalysed by acetolactate synthase I/II/III large subunit: ilvI (CSHOW_1001); acetolactate synthase I/III small subunit: ilvH (CSHOW_1002).
(2) (S)-2-Acetolactate <=> 3-Hydroxy-3-methyl-2-oxobutanoic acid (R05071, EC 1.1.1.86). Catalysed by ketol-acid reductoisomerase: ilvC (CSHOW_0753).
(3) 3-Hydroxy-3-methyl-2-oxobutanoic acid <=> (R)-2,3-Dihydroxy-3-methylbutanoate. (R)-2,3-Dihydroxy-3-methylbutanoate + NADP+ <=> 3-Hydroxy-3-methyl-2-oxobutanoic acid + NADPH + H+ (R04440, EC 1.1.1.86). Catalysed by ketol-acid reductoisomerase: ilvC.
* Alternative to steps 2-3: (S)-2-Acetolactate => (R)-2,3-Dihydroxy-3-methylbutanoate. (R)-2,3-Dihydroxy-3-methylbutanoate + NADP+ <=> (S)-2-Acetolactate + NADPH + H+ (R04439, EC 1.1.1.86). Catalysed by ketol-acid reductoisomerase: ilvC.
(4) (R)-2,3-Dihydroxy-3-methylbutanoate <=> 3-Methyl-2-oxobutanoic acid. (R)-2,3-Dihydroxy-3-methylbutanoate <=> 3-Methyl-2-oxobutanoic acid + H2O (R04441, EC 4.2.1.9). Catalysed by dihydroxy-acid dehydratase: ilvD (CSHOW_2044).
(5) 3-Methyl-2-oxobutanoic acid <=> L-Valine. L-Valine + 2-Oxoglutarate <=> 3-Methyl-2-oxobutanoic acid + L-Glutamate (R01214, EC 2.6.1.42). Catalysed by branched-chain amino acid aminotransferase: ilvE (CSHOW_0186).
(6) New starting compound: 2-Oxobutanoate <=> (S)-2-Aceto-2-hydroxybutanoate. Pyruvate + 2-Oxobutanoate <=> (S)-2-Aceto-2-hydroxybutanoate + CO2 (R08648, EC 2.2.1.6). Catalysed by acetolactate synthase I/II/III large subunit: ilvI; acetolactate synthase I/III small subunit: ilvH.
(7) (S)-2-Aceto-2-hydroxybutanoate <=> (R)-3-Hydroxy-3-methyl-2-oxopentanoate (R05069, EC 1.1.1.86). Catalysed by ketol-acid reductoisomerase: ilvC.
(8) (R)-3-Hydroxy-3-methyl-2-oxopentanoate <=> (R)-2,3-Dihydroxy-3-methylpentanoate. (R)-2,3-Dihydroxy-3-methylpentanoate + NADP+ <=> (R)-3-Hydroxy-3-methyl-2-oxopentanoate + NADPH + H+ (R05068, EC 1.1.1.86). Catalysed by ketol-acid reductoisomerase: ilvC.
(9) (R)-2,3-Dihydroxy-3-methylpentanoate <=> (S)-3-Methyl-2-oxopentanoic acid. (R)-2,3-Dihydroxy-3-methylpentanoate <=> (S)-3-Methyl-2-oxopentanoic acid + H2O (R05070, EC 4.2.1.9). Catalysed by dihydroxy-acid dehydratase: ilvD.
(10) (S)-3-Methyl-2-oxopentanoic acid <=> L-Isoleucine. L-Isoleucine + 2-Oxoglutarate <=> (S)-3-Methyl-2-oxopentanoic acid + L-Glutamate (R02199, EC 2.6.1.42). Catalysed by branched-chain amino acid aminotransferase: ilvE.

[Histidine biosynthesis, PRPP => histidine (module M00026, complete in this genome)]
(1) 5-Phospho-alpha-D-ribose 1-diphosphate <=> 1-(5-Phospho-D-ribosyl)-ATP. 1-(5-Phospho-D-ribosyl)-ATP + Diphosphate <=> ATP + 5-Phospho-alpha-D-ribose 1-diphosphate (R01071, EC 2.4.2.17). Catalysed by ATP phosphoribosyltransferase: hisG(S) (CSHOW_0524).
(2) 1-(5-Phospho-D-ribosyl)-ATP <=> Phosphoribosyl-AMP. 1-(5-Phospho-D-ribosyl)-ATP + H2O <=> Phosphoribosyl-AMP + Diphosphate (R04035, EC 3.6.1.31). Catalysed by phosphoribosyl-AMP cyclohydrolase / phosphoribosyl-ATP pyrophosphohydrolase: hisIE (CSHOW_0188).
(3) Phosphoribosyl-AMP <=> 5-(5-Phospho-D-ribosylaminoformimino)-1-(5-phosphoribosyl)-imidazole-4-carboxamide. Phosphoribosyl-AMP + H2O <=> 5-(5-Phospho-D-ribosylaminoformimino)-1-(5-phosphoribosyl)-imidazole-4-carboxamide (R04037, EC 3.5.4.19). Catalysed by phosphoribosyl-AMP cyclohydrolase / phosphoribosyl-ATP pyrophosphohydrolase: hisIE.
(4) 5-(5-Phospho-D-ribosylaminoformimino)-1-(5-phosphoribosyl)-imidazole-4-carboxamide <=> N-(5'-Phospho-D-1'-ribulosylformimino)-5-amino-1-(5''-phospho-D-ribosyl)-4-imidazolecarboxamide (R04640, EC 5.3.1.16). Catalysed by phosphoribosylformimino-5-aminoimidazole carboxamide ribotide isomerase: hisA (CSHOW_1510).
(5) N-(5'-Phospho-D-1'-ribulosylformimino)-5-amino-1-(5''-phospho-D-ribosyl)-4-imidazolecarboxamide <=> D-erythro-1-(Imidazol-4-yl)glycerol 3-phosphate. N-(5'-Phospho-D-1'-ribulosylformimino)-5-amino-1-(5''-phospho-D-ribosyl)-4-imidazolecarboxamide + L-Glutamine <=> D-erythro-1-(Imidazol-4-yl)glycerol 3-phosphate + 1-(5'-Phosphoribosyl)-5-amino-4-imidazolecarboxamide + L-Glutamate (R04558, EC 4.3.2.10). Catalysed by imidazole glycerol-phosphate synthase subunit HisF: hisF (CSHOW_0019); imidazole glycerol-phosphate synthase subunit HisH: hisH (CSHOW_1511).
(6) D-erythro-1-(Imidazol-4-yl)glycerol 3-phosphate <=> 3-(Imidazol-4-yl)-2-oxopropyl phosphate. D-erythro-1-(Imidazol-4-yl)glycerol 3-phosphate <=> 3-(Imidazol-4-yl)-2-oxopropyl phosphate + H2O (R03457, EC 4.2.1.19). Catalysed by imidazoleglycerol-phosphate dehydratase: hisB (CSHOW_0640).
(7) 3-(Imidazol-4-yl)-2-oxopropyl phosphate <=> L-Histidinol phosphate. L-Histidinol phosphate + 2-Oxoglutarate <=> 3-(Imidazol-4-yl)-2-oxopropyl phosphate + L-Glutamate (R03243, EC 2.6.1.9). Catalysed by histidinol-phosphate aminotransferase: hisC (CSHOW_0268).
(8) L-Histidinol phosphate <=> L-Histidinol. L-Histidinol phosphate + H2O <=> L-Histidinol + Orthophosphate (R03013, EC 3.1.3.15). Catalysed by histidinol-phosphatase (PHP family): hisJ (CSHOW_0703).
(9) L-Histidinol <=> L-Histidinal. L-Histidinol + NAD+ <=> L-Histidinal + NADH + H+ (R03012, EC 1.1.1.23). Catalysed by histidinol dehydrogenase: hisD (CSHOW_1211).
(10) L-Histidinal <=> L-Histidine. L-Histidinal + H2O + NAD+ <=> L-Histidine + NADH + H+ (R01163, EC 1.1.1.23). Catalysed by histidinol dehydrogenase: hisD.

[Heme biosynthesis, plants and bacteria, glutamate => heme (module M00121, complete in this genome)]
(1) L-Glutamate <=> L-Glutamyl-tRNA(Glu). tRNA(Glu) + L-Glutamate + ATP <=> L-Glutamyl-tRNA(Glu) + Diphosphate + AMP (R05578, EC 6.1.1.17). Catalysed by glutamyl-tRNA synthetase: gltX1 (CSHOW_0649), gltX2 (CSHOW_1813).
(2) L-Glutamyl-tRNA(Glu) <=> (S)-4-Amino-5-oxopentanoate. L-Glutamyl-tRNA(Glu) + NADPH + H+ <=> (S)-4-Amino-5-oxopentanoate + tRNA(Glu) + NADP+ (R04109, EC 1.2.1.70). Catalysed by glutamyl-tRNA reductase: hemA (CSHOW_1136).
(3) (S)-4-Amino-5-oxopentanoate <=> 5-Aminolevulinate. 5-Aminolevulinate <=> (S)-4-Amino-5-oxopentanoate (R02272, EC 5.4.3.8). Catalysed by glutamate-1-semialdehyde 2,1-aminomutase: hemL (CSHOW_0676).
(4) 5-Aminolevulinate <=> Porphobilinogen. 2 5-Aminolevulinate <=> Porphobilinogen + 2 H2O (R00036, EC 4.2.1.24). Catalysed by porphobilinogen synthase: hemB (CSHOW_0488).
(5) Porphobilinogen <=> Hydroxymethylbilane. 4 Porphobilinogen + H2O <=> Hydroxymethylbilane + 4 Ammonia (R00084, EC 2.5.1.61). Catalysed by hydroxymethylbilane synthase: hemC (CSHOW_1133).
(6) Hydroxymethylbilane <=> Uroporphyrinogen III. Hydroxymethylbilane <=> Uroporphyrinogen III + H2O (R03165, EC 4.2.1.75). Catalysed by uroporphyrinogen-III synthase: hemD (CSHOW_0555).
(7) Uroporphyrinogen III <=> Coproporphyrinogen III. Uroporphyrinogen III <=> Coproporphyrinogen III + 4 CO2 (R03197, EC 4.1.1.37). Catalysed by uroporphyrinogen decarboxylase: hemE (CSHOW_0429).
(8) Coproporphyrinogen III <=> Protoporphyrinogen IX. Coproporphyrinogen III + 2 S-Adenosyl-L-methionine <=> Protoporphyrinogen IX + 2 CO2 + 2 L-Methionine + 2 5'-Deoxyadenosine (R06895, EC 1.3.98.3). Catalysed by oxygen-independent coproporphyrinogen III oxidase: hemN2 (CSHOW_0491).
(9) Protoporphyrinogen IX => Protoporphyrin. Protoporphyrinogen IX + 3 Acceptor <=> Protoporphyrin + 3 Reduced acceptor (R12605, EC 1.3.99.-). Catalysed by protoporphyrinogen IX oxidase: CSHOW_0093.
(10) Protoporphyrin <=> Heme. Protoporphyrin + Fe2+ <=> Heme + 2 H+ (R00310, EC 4.98.1.1). Catalysed by protoporphyrin/coproporphyrin ferrochelatase: hemH (CSHOW_0733).

[Shikimate pathway, phosphoenolpyruvate + erythrose-4P => chorismate (module M00022, complete in this genome)]
(1) Phosphoenolpyruvate + D-Erythrose 4-phosphate <=> 2-Dehydro-3-deoxy-D-arabino-heptonate 7-phosphate. Phosphoenolpyruvate + D-Erythrose 4-phosphate + H2O <=> 2-Dehydro-3-deoxy-D-arabino-heptonate 7-phosphate + Orthophosphate (R01826, EC 2.5.1.54). Catalysed by 3-deoxy-7-phosphoheptulonate synthase: aroG (CSHOW_1094).
(2) 2-Dehydro-3-deoxy-D-arabino-heptonate 7-phosphate <=> 3-Dehydroquinate. 2-Dehydro-3-deoxy-D-arabino-heptonate 7-phosphate <=> 3-Dehydroquinate + Orthophosphate (R03083, EC 4.2.3.4). Catalysed by 3-dehydroquinate synthase: aroB (CSHOW_0904).
(3) 3-Dehydroquinate <=> 3-Dehydroshikimate. 3-Dehydroquinate <=> 3-Dehydroshikimate + H2O (R03084, EC 4.2.1.10). Catalysed by 3-dehydroquinate dehydratase II: aroD (CSHOW_0396).
(4) 3-Dehydroshikimate <=> Shikimate. Shikimate + NADP+ <=> 3-Dehydroshikimate + NADPH + H+ (R02413, EC 1.1.1.25). Catalysed by shikimate dehydrogenase: aroE (CSHOW_0537).
(5) Shikimate <=> Shikimate 3-phosphate. ATP + Shikimate <=> ADP + Shikimate 3-phosphate (R02412, EC 2.7.1.71). Catalysed by shikimate kinase: aroK (CSHOW_1498).
(6) Shikimate 3-phosphate <=> 5-O-(1-Carboxyvinyl)-3-phosphoshikimate. Phosphoenolpyruvate + Shikimate 3-phosphate <=> Orthophosphate + 5-O-(1-Carboxyvinyl)-3-phosphoshikimate (R03460, EC 2.5.1.19). Catalysed by 3-phosphoshikimate 1-carboxyvinyltransferase: aroA (CSHOW_0582).
(7) 5-O-(1-Carboxyvinyl)-3-phosphoshikimate <=> Chorismate. 5-O-(1-Carboxyvinyl)-3-phosphoshikimate <=> Chorismate + Orthophosphate (R01714, EC 4.2.3.5). Catalysed by chorismate synthase: aroC (CSHOW_1991).

[Tryptophan biosynthesis, chorismate => tryptophan (module M00023, complete in this genome)]
(1) Chorismate <=> Anthranilate. Chorismate + Ammonia <=> Anthranilate + Pyruvate + H2O (R00985, EC 4.1.3.27). Catalysed by anthranilate synthase component I: trpE (CSHOW_0311); anthranilate synthase/phosphoribosyltransferase: trpDG (CSHOW_0309). Alternatively: Chorismate + L-Glutamine <=> Anthranilate + Pyruvate + L-Glutamate (R00986, EC 4.1.3.27). Catalysed by anthranilate synthase component I: trpE; anthranilate synthase/phosphoribosyltransferase: trpDG.
(2) Anthranilate <=> N-(5-Phospho-D-ribosyl)anthranilate. N-(5-Phospho-D-ribosyl)anthranilate + Diphosphate <=> Anthranilate + 5-Phospho-alpha-D-ribose 1-diphosphate (R01073, EC 2.4.2.18). Catalysed by anthranilate synthase/phosphoribosyltransferase: trpDG.
(3) N-(5-Phospho-D-ribosyl)anthranilate <=> 1-(2-Carboxyphenylamino)-1-deoxy-D-ribulose 5-phosphate (R03509, EC 5.3.1.24). Catalysed by phosphoribosylanthranilate isomerase: trpF (CSHOW_0308).
(4) 1-(2-Carboxyphenylamino)-1-deoxy-D-ribulose 5-phosphate <=> Indoleglycerol phosphate. 1-(2-Carboxyphenylamino)-1-deoxy-D-ribulose 5-phosphate <=> Indoleglycerol phosphate + CO2 + H2O (R03508, EC 4.1.1.48). Catalysed by indole-3-glycerol phosphate synthase: trpC (CSHOW_1088).
(5) Indoleglycerol phosphate <=> L-Tryptophan. L-Serine + Indoleglycerol phosphate <=> L-Tryptophan + D-Glyceraldehyde 3-phosphate + H2O (R02722, EC 4.2.1.20). Catalysed by tryptophan synthase alpha chain: trpA (CSHOW_0306); tryptophan synthase beta chain: trpB (CSHOW_0307).

[Threonine biosynthesis, aspartate => homoserine => threonine (module M00018, complete in this genome)]
(1) L-Aspartate <=> 4-Phospho-L-aspartate. ATP + L-Aspartate <=> ADP + 4-Phospho-L-aspartate (R00480, EC 2.7.2.4). Catalysed by aspartate kinase: lysC (CSHOW_0770).
(2) 4-Phospho-L-aspartate <=> L-Aspartate 4-semialdehyde. L-Aspartate 4-semialdehyde + Orthophosphate + NADP+ <=> 4-Phospho-L-aspartate + NADPH + H+ (R02291, EC 1.2.1.11). Catalysed by aspartate-semialdehyde dehydrogenase: asd (CSHOW_0413).
(3) L-Aspartate 4-semialdehyde <=> L-Homoserine. L-Homoserine + NAD+ <=> L-Aspartate 4-semialdehyde + NADH + H+ (R01773, EC 1.1.1.3). Catalysed by homoserine dehydrogenase: hom (CSHOW_0211). Alternatively: L-Homoserine + NADP+ <=> L-Aspartate 4-semialdehyde + NADPH + H+ (R01775, EC 1.1.1.3). Catalysed by homoserine dehydrogenase: hom.
(4) L-Homoserine <=> O-Phospho-L-homoserine. ATP + L-Homoserine <=> ADP + O-Phospho-L-homoserine (R01771, EC 2.7.1.39). Catalysed by homoserine kinase: thrB (CSHOW_0382).
(5) O-Phospho-L-homoserine <=> L-Threonine. O-Phospho-L-homoserine + H2O <=> L-Threonine + Orthophosphate (R01466, EC 4.2.3.1). Catalysed by threonine synthase: thrC (CSHOW_0805).

[Leucine biosynthesis, 2-oxoisovalerate => 2-oxoisocaproate (module M00432, complete in this genome)]
(1) 3-Methyl-2-oxobutanoic acid + Acetyl-CoA <=> alpha-Isopropylmalate. alpha-Isopropylmalate + CoA <=> Acetyl-CoA + 3-Methyl-2-oxobutanoic acid + H2O (R01213, EC 2.3.3.13). Catalysed by 2-isopropylmalate synthase: CSHOW_1134, leuA (CSHOW_1504).
(2) alpha-Isopropylmalate <=> (2R,3S)-3-Isopropylmalate. alpha-Isopropylmalate <=> 2-Isopropylmaleate + H2O (R03968, EC 4.2.1.33). Catalysed by 3-isopropylmalate/(R)-2-methylmalate dehydratase large subunit: leuC (CSHOW_1870); 3-isopropylmalate/(R)-2-methylmalate dehydratase small subunit: leuD (CSHOW_0848). Then: (2R,3S)-3-Isopropylmalate <=> 2-Isopropylmaleate + H2O (R04001, EC 4.2.1.33). Catalysed by 3-isopropylmalate/(R)-2-methylmalate dehydratase large subunit: leuC; 3-isopropylmalate/(R)-2-methylmalate dehydratase small subunit: leuD.
(3) (2R,3S)-3-Isopropylmalate => 4-Methyl-2-oxopentanoate. (2R,3S)-3-Isopropylmalate + NAD+ <=> (2S)-2-Isopropyl-3-oxosuccinate + NADH + H+ (R04426, EC 1.1.1.85). Catalysed by 3-isopropylmalate dehydrogenase: leuB (CSHOW_0849). Then: 4-Methyl-2-oxopentanoate + CO2 <=> (2S)-2-Isopropyl-3-oxosuccinate (R01652). Non-enzymatic.

[Cysteine biosynthesis, serine => cysteine (module M00021, complete in this genome)]
(1) L-Serine <=> O-Acetyl-L-serine. L-Serine + Acetyl-CoA <=> O-Acetyl-L-serine + CoA (R00586, EC 2.3.1.30). Catalysed by serine O-acetyltransferase: cysE (CSHOW_1275).
(2) O-Acetyl-L-serine + Hydrogen sulfide <=> L-Cysteine. O-Acetyl-L-serine + Hydrogen sulfide <=> L-Cysteine + Acetate (R00897, EC 2.5.1.47). Catalysed by cysteine synthase: cysK (CSHOW_1276).

[Riboflavin biosynthesis, plants and bacteria, GTP => riboflavin/FMN/FAD (module M00125, partly present)]
(1) GTP <=> 2,5-Diamino-6-(5-phospho-D-ribosylamino)pyrimidin-4(3H)-one. GTP + 4 H2O <=> Formate + 2,5-Diamino-6-(5-phospho-D-ribosylamino)pyrimidin-4(3H)-one + 2 Orthophosphate (R00425, EC 3.5.4.25). Catalysed by GTP cyclohydrolase II: ribA (CSHOW_0487); 3,4-dihydroxy 2-butanone 4-phosphate synthase / GTP cyclohydrolase II: ribAB (CSHOW_1075).
(2) 2,5-Diamino-6-(5-phospho-D-ribosylamino)pyrimidin-4(3H)-one <=> 5-Amino-6-(5'-phosphoribosylamino)uracil. 2,5-Diamino-6-(5-phospho-D-ribosylamino)pyrimidin-4(3H)-one + H2O <=> 5-Amino-6-(5'-phosphoribosylamino)uracil + Ammonia (R03459, EC 3.5.4.26). Catalysed by diaminohydroxyphosphoribosylaminopyrimidine deaminase / 5-amino-6-(5-phosphoribosylamino)uracil reductase: ribD (CSHOW_0389).
(3) 5-Amino-6-(5'-phosphoribosylamino)uracil <=> 5-Amino-6-(5'-phospho-D-ribitylamino)uracil. 5-Amino-6-(5'-phospho-D-ribitylamino)uracil + NADP+ <=> 5-Amino-6-(5'-phosphoribosylamino)uracil + NADPH + H+ (R03458, EC 1.1.1.193). Catalysed by diaminohydroxyphosphoribosylaminopyrimidine deaminase / 5-amino-6-(5-phosphoribosylamino)uracil reductase: ribD.
(4) 5-Amino-6-(5'-phospho-D-ribitylamino)uracil <=> 5-Amino-6-(1-D-ribitylamino)uracil. Reaction R07280. No gene is listed for this step.
(5) New starting compound: D-Ribulose 5-phosphate <=> L-3,4-Dihydroxybutan-2-one 4-phosphate. D-Ribulose 5-phosphate <=> L-3,4-Dihydroxybutan-2-one 4-phosphate + Formate (R07281, EC 4.1.99.12). Catalysed by 3,4-dihydroxy 2-butanone 4-phosphate synthase / GTP cyclohydrolase II: ribAB.
(6) 5-Amino-6-(1-D-ribitylamino)uracil + L-3,4-Dihydroxybutan-2-one 4-phosphate <=> 6,7-Dimethyl-8-(D-ribityl)lumazine. 5-Amino-6-(1-D-ribitylamino)uracil + L-3,4-Dihydroxybutan-2-one 4-phosphate <=> 6,7-Dimethyl-8-(D-ribityl)lumazine + 2 H2O + Orthophosphate (R04457, EC 2.5.1.78). Catalysed by 6,7-dimethyl-8-ribityllumazine synthase: ribH (CSHOW_1492).
(7) 6,7-Dimethyl-8-(D-ribityl)lumazine <=> Riboflavin. 2 6,7-Dimethyl-8-(D-ribityl)lumazine <=> Riboflavin + 5-Amino-6-(1-D-ribitylamino)uracil (R00066, EC 2.5.1.9). Catalysed by riboflavin synthase: ribE (CSHOW_1614).
(8) Riboflavin <=> FMN. ATP + Riboflavin <=> ADP + FMN (R00549, EC 2.7.1.26). Catalysed by riboflavin kinase / FMN adenylyltransferase: ribF (CSHOW_0776).
(9) FMN <=> FAD. ATP + FMN <=> Diphosphate + FAD (R00161, EC 2.7.7.2). Catalysed by riboflavin kinase / FMN adenylyltransferase: ribF.

[C5 isoprenoid biosynthesis, non-mevalonate pathway (module M00096, partly present)]
(1) D-Glyceraldehyde 3-phosphate + Pyruvate <=> 1-Deoxy-D-xylulose 5-phosphate. Pyruvate + D-Glyceraldehyde 3-phosphate <=> 1-Deoxy-D-xylulose 5-phosphate + CO2 (R05636, EC 2.2.1.7). Catalysed by 1-deoxy-D-xylulose-5-phosphate synthase: dxs (CSHOW_0272).
(2) 1-Deoxy-D-xylulose 5-phosphate <=> 2-C-Methyl-D-erythritol 4-phosphate. 2-C-Methyl-D-erythritol 4-phosphate + NADP+ <=> 1-Deoxy-D-xylulose 5-phosphate + NADPH + H+ (R05688, EC 1.1.1.267). Catalysed by 1-deoxy-D-xylulose-5-phosphate reductoisomerase: dxr (CSHOW_1865).
(3) 2-C-Methyl-D-erythritol 4-phosphate <=> 4-(Cytidine 5'-diphospho)-2-C-methyl-D-erythritol. 2-C-Methyl-D-erythritol 4-phosphate + CTP <=> 4-(Cytidine 5'-diphospho)-2-C-methyl-D-erythritol + Diphosphate (R05633, EC 2.7.7.60). Catalysed by 2-C-methyl-D-erythritol 4-phosphate cytidylyltransferase / 2-C-methyl-D-erythritol 2,4-cyclodiphosphate synthase: ispDF (CSHOW_1398).
(4) 4-(Cytidine 5'-diphospho)-2-C-methyl-D-erythritol <=> 2-Phospho-4-(cytidine 5'-diphospho)-2-C-methyl-D-erythritol. 4-(Cytidine 5'-diphospho)-2-C-methyl-D-erythritol + ATP <=> 2-Phospho-4-(cytidine 5'-diphospho)-2-C-methyl-D-erythritol + ADP (R05634, EC 2.7.1.148). Catalysed by 4-diphosphocytidyl-2-C-methyl-D-erythritol kinase: ispE (CSHOW_1303).
(5) 2-Phospho-4-(cytidine 5'-diphospho)-2-C-methyl-D-erythritol <=> 2-C-Methyl-D-erythritol 2,4-cyclodiphosphate. 2-Phospho-4-(cytidine 5'-diphospho)-2-C-methyl-D-erythritol <=> 2-C-Methyl-D-erythritol 2,4-cyclodiphosphate + CMP (R05637, EC 4.6.1.12). Catalysed by 2-C-methyl-D-erythritol 4-phosphate cytidylyltransferase / 2-C-methyl-D-erythritol 2,4-cyclodiphosphate synthase: ispDF.
(6) 2-C-Methyl-D-erythritol 2,4-cyclodiphosphate <=> 1-Hydroxy-2-methyl-2-butenyl 4-diphosphate. 2-C-Methyl-D-erythritol 2,4-cyclodiphosphate + 2 Reduced ferredoxin <=> 1-Hydroxy-2-methyl-2-butenyl 4-diphosphate + H2O + 2 Oxidized ferredoxin (R08689, EC 1.17.7.1). Catalysed by (E)-4-hydroxy-3-methylbut-2-enyl-diphosphate synthase: ispG (CSHOW_1252). Alternatively: 1-Hydroxy-2-methyl-2-butenyl 4-diphosphate + H2O + Oxidized flavodoxin <=> 2-C-Methyl-D-erythritol 2,4-cyclodiphosphate + Reduced flavodoxin (R10859, EC 1.17.7.3). Catalysed by (E)-4-hydroxy-3-methylbut-2-enyl-diphosphate synthase: ispG.
(7) 1-Hydroxy-2-methyl-2-butenyl 4-diphosphate <=> Isopentenyl diphosphate. 1-Hydroxy-2-methyl-2-butenyl 4-diphosphate + 2 Reduced ferredoxin + 2 H+ <=> Isopentenyl diphosphate + 2 Oxidized ferredoxin + H2O (R05884, EC 1.17.7.4). Catalysed by 4-hydroxy-3-methylbut-2-en-1-yl diphosphate reductase: ispH (CSHOW_0583).
(8) Isopentenyl diphosphate <=> Dimethylallyl diphosphate. Reaction R01123. No gene is listed for this step.

[Lysine biosynthesis, DAP aminotransferase pathway, aspartate => lysine (module M00527, partly present)]
(1) L-Aspartate <=> 4-Phospho-L-aspartate. Reaction R00480 (lysC), as in step 1 of module M00018.
(2) 4-Phospho-L-aspartate <=> L-Aspartate 4-semialdehyde. Reaction R02291 (asd), as in step 2 of module M00018.
(3) L-Aspartate 4-semialdehyde <=> (2S,4S)-4-Hydroxy-2,3,4,5-tetrahydrodipicolinate. L-Aspartate 4-semialdehyde + Pyruvate <=> (2S,4S)-4-Hydroxy-2,3,4,5-tetrahydrodipicolinate + H2O (R10147, EC 4.3.3.7). Catalysed by 4-hydroxy-tetrahydrodipicolinate synthase: dapA (CSHOW_0957).
(4) (2S,4S)-4-Hydroxy-2,3,4,5-tetrahydrodipicolinate <=> 2,3,4,5-Tetrahydrodipicolinate. 2,3,4,5-Tetrahydrodipicolinate + NAD+ + H2O <=> (2S,4S)-4-Hydroxy-2,3,4,5-tetrahydrodipicolinate + NADH + H+ (R04198, EC 1.17.1.8). Catalysed by 4-hydroxy-tetrahydrodipicolinate reductase: dapB (CSHOW_0203). Alternatively: 2,3,4,5-Tetrahydrodipicolinate + NADP+ + H2O <=> (2S,4S)-4-Hydroxy-2,3,4,5-tetrahydrodipicolinate + NADPH + H+ (R04199, EC 1.17.1.8). Catalysed by 4-hydroxy-tetrahydrodipicolinate reductase: dapB.
(5) 2,3,4,5-Tetrahydrodipicolinate <=> LL-2,6-Diaminoheptanedioate. Reaction R07613. No gene is listed for this step.
(6) LL-2,6-Diaminoheptanedioate <=> meso-2,6-Diaminoheptanedioate. Reaction R02735. No gene is listed for this step.
(7) meso-2,6-Diaminoheptanedioate <=> L-Lysine. meso-2,6-Diaminoheptanedioate <=> L-Lysine + CO2 (R00451, EC 4.1.1.20). Catalysed by diaminopimelate decarboxylase: lysA (CSHOW_0266).

[Ornithine-ammonia cycle (module M00978, partly present)]
(1) Ammonia <=> L-Glutamine. ATP + L-Glutamate + Ammonia <=> ADP + Orthophosphate + L-Glutamine (R00253, EC 6.3.1.2). Catalysed by glutamine synthetase: glnA (CSHOW_0702).
(2) L-Glutamine <=> Carbamoyl phosphate. 2 ATP + L-Glutamine + HCO3- + H2O <=> 2 ADP + Orthophosphate + L-Glutamate + Carbamoyl phosphate (R00575, EC 6.3.5.5). Catalysed by carbamoyl-phosphate synthase large subunit: carB (CSHOW_0234); carbamoyl-phosphate synthase small subunit: carA (CSHOW_1740).
(3) Carbamoyl phosphate <=> L-Citrulline. Carbamoyl phosphate + L-Ornithine <=> Orthophosphate + L-Citrulline (R01398, EC 2.1.3.3). Catalysed by ornithine carbamoyltransferase: argF (CSHOW_0489).
(4) L-Citrulline <=> N-(L-Arginino)succinate. ATP + L-Citrulline + L-Aspartate <=> AMP + Diphosphate + N-(L-Arginino)succinate (R01954, EC 6.3.4.5). Catalysed by argininosuccinate synthase: argG (CSHOW_1031).
(5) N-(L-Arginino)succinate <=> L-Arginine. N-(L-Arginino)succinate <=> Fumarate + L-Arginine (R01086, EC 4.3.2.1). Catalysed by argininosuccinate lyase: argH (CSHOW_0576).
(6) L-Arginine <=> CO2 + Ammonia. Reaction R13308. No gene is listed for this step.

[Glyoxylate cycle (module M00012, partly present)]
(1) Acetyl-CoA + Oxaloacetate <=> Citrate. Citrate + CoA <=> Acetyl-CoA + H2O + Oxaloacetate (R00351, EC 2.3.3.1). Catalysed by citrate synthase: gltA (CSHOW_1857).
(2) Citrate <=> cis-Aconitate. Citrate <=> cis-Aconitate + H2O (R01325, EC 4.2.1.3). Catalysed by aconitate hydratase 2 / 2-methylisocitrate dehydratase: acnB (CSHOW_1065).
(3) cis-Aconitate <=> Isocitrate. Isocitrate <=> cis-Aconitate + H2O (R01900, EC 4.2.1.3). Catalysed by aconitate hydratase 2 / 2-methylisocitrate dehydratase: acnB.
(4) Isocitrate <=> Glyoxylate. Reaction R00479. No gene is listed for this step.
(5) Acetyl-CoA + Glyoxylate => (S)-Malate. Reaction R00472 or R00473 then R10612. No gene is listed for this step.
(6) (S)-Malate <=> Oxaloacetate. (S)-Malate + NAD+ <=> Oxaloacetate + NADH + H+ (R00342, EC 1.1.1.37). Catalysed by malate dehydrogenase: mdh (CSHOW_0942).

[Pantothenate biosynthesis, valine/L-aspartate => pantothenate (module M00119, partly present)]
(1) L-Valine <=> 3-Methyl-2-oxobutanoic acid. Reaction R01214 (ilvE), as in step 5 of module M00019.
(2) 3-Methyl-2-oxobutanoic acid <=> 2-Dehydropantoate. 5,10-Methylenetetrahydrofolate + 3-Methyl-2-oxobutanoic acid + H2O <=> Tetrahydrofolate + 2-Dehydropantoate (R01226, EC 2.1.2.11). Catalysed by 3-methyl-2-oxobutanoate hydroxymethyltransferase: panB (CSHOW_1447).
(3) 2-Dehydropantoate <=> (R)-Pantoate. Reaction R02472. No gene is listed for this step.
(4) New starting compound: L-Aspartate <=> beta-Alanine. L-Aspartate <=> beta-Alanine + CO2 (R00489, EC 4.1.1.11). Catalysed by aspartate 1-decarboxylase: panD (CSHOW_1955).
(5) (R)-Pantoate + beta-Alanine <=> Pantothenate. ATP + (R)-Pantoate + beta-Alanine <=> AMP + Diphosphate + Pantothenate (R02473, EC 6.3.2.1). Catalysed by pantoate--beta-alanine ligase: panC (CSHOW_1577).

[C10-C20 isoprenoid biosynthesis, bacteria (module M00364, partly present)]
(1) Dimethylallyl diphosphate + Isopentenyl diphosphate <=> Geranyl diphosphate. Dimethylallyl diphosphate + Isopentenyl diphosphate <=> Diphosphate + Geranyl diphosphate (R01658, EC 2.5.1.1). Catalysed by farnesyl diphosphate synthase: ispA (CSHOW_1951).
(2) Geranyl diphosphate + Isopentenyl diphosphate <=> trans,trans-Farnesyl diphosphate. Geranyl diphosphate + Isopentenyl diphosphate <=> Diphosphate + trans,trans-Farnesyl diphosphate (R02003, EC 2.5.1.10). Catalysed by farnesyl diphosphate synthase: ispA.
(3) trans,trans-Farnesyl diphosphate + Isopentenyl diphosphate <=> Geranylgeranyl diphosphate. Reaction R02061. No gene is listed for this step.

[Further reactions]
* trans-Anhydromevalonate 5-phosphate <=> Isopentenyl phosphate. trans-Anhydromevalonate 5-phosphate <=> Isopentenyl phosphate + CO2 (R12895, EC 4.1.1.126). Catalysed by flavin prenyltransferase: ubiX (CSHOW_1011).
* 2-Phosphoglycolate <=> Glycolate. 2-Phosphoglycolate + H2O <=> Glycolate + Orthophosphate (R01334, EC 3.1.3.18). Catalysed by phosphoglycolate phosphatase: CSHOW_1140, CSHOW_1723.
* Glycolate + Oxygen <=> Glyoxylate + Hydrogen peroxide (R00475, EC 1.1.3.15). Catalysed by glycolate dehydrogenase FAD-linked subunit: CSHOW_1242; glycolate dehydrogenase iron-sulfur subunit: CSHOW_0492.
* Hydrogen peroxide <=> Oxygen. 2 Hydrogen peroxide <=> Oxygen + 2 H2O (R00009, EC 1.11.1.6). Catalysed by catalase: katA (CSHOW_1208).
* Glycine <=> L-Serine. 5,10-Methylenetetrahydrofolate + Glycine + H2O <=> Tetrahydrofolate + L-Serine (R00945, EC 2.1.2.1). Catalysed by glycine hydroxymethyltransferase: glyA (CSHOW_0534).
* 1,4-Dihydroxy-2-naphthoate + all-trans-Polyprenyl diphosphate <=> Demethylmenaquinol. all-trans-Polyprenyl diphosphate + 1,4-Dihydroxy-2-naphthoate <=> Demethylmenaquinol + Diphosphate + CO2 (R10757, EC 2.5.1.74). Catalysed by 1,4-dihydroxy-2-naphthoate polyprenyltransferase: CSHOW_0243.
* Demethylmenaquinol <=> Menaquinol. Demethylmenaquinol + S-Adenosyl-L-methionine <=> Menaquinol + S-Adenosyl-L-homocysteine (R09736, EC 2.1.1.163). Catalysed by demethylmenaquinone methyltransferase / 2-methoxy-6-polyprenyl-1,4-benzoquinol methylase: ubiE (CSHOW_0282).
* 4-Hydroxybenzoate + all-trans-Polyprenyl diphosphate <=> 4-Hydroxy-3-polyprenylbenzoate. all-trans-Polyprenyl diphosphate + 4-Hydroxybenzoate <=> 4-Hydroxy-3-polyprenylbenzoate + Diphosphate (R05000, EC 2.5.1.39). Catalysed by 4-hydroxybenzoate polyprenyltransferase: ubiA (CSHOW_0226).
* 4-Hydroxy-3-polyprenylbenzoate <=> 2-Polyprenylphenol. 2-Polyprenylphenol + CO2 <=> 4-Hydroxy-3-polyprenylbenzoate (R04985, EC 4.1.1.98). Catalysed by 4-hydroxy-3-polyprenylbenzoate decarboxylase: menA (CSHOW_1131); flavin prenyltransferase: ubiX.
* 2-Methoxy-6-all-trans-polyprenyl-1,4-benzoquinol <=> 5-Methoxy-2-methyl-3-(all-trans-polyprenyl)benzene-1,4-diol. S-Adenosyl-L-methionine + 2-Methoxy-6-all-trans-polyprenyl-1,4-benzoquinol <=> S-Adenosyl-L-homocysteine + 5-Methoxy-2-methyl-3-(all-trans-polyprenyl)benzene-1,4-diol (R09737, EC 2.1.1.201). Catalysed by demethylmenaquinone methyltransferase / 2-methoxy-6-polyprenyl-1,4-benzoquinol methylase: ubiE.
* D-Mannose 6-phosphate <=> D-Mannose 1-phosphate (R01818, EC 5.4.2.8). Catalysed by phosphomannomutase / phosphoglucomutase: CSHOW_1055.
